N-glycan degradation in Salmonella enterica subsp enterica serovar Enteritidis str 13 1
Subsystem of AGORA2 Salmonella enterica subsp enterica serovar Enteritidis str 13 1, a genome-scale metabolic model of Salmonella enterica subsp enterica serovar Enteritidis str 13 1, version 2.01. It holds 7 reactions and 8 genes.

1. alpha-L-fucoside fucohydrolase
   alpha-L-Fucoside + H2O <-> L-fucose + alcohol  (cytosol)
   Genes: WP_000024767.1

2. CMP-N-acetylneuraminate:alpha-N-acetylneuraminyl-2,3-beta-D-galactoside alpha-2,8-N-acetylneuraminyltransferase
   CMP-N-acetyl-beta-neuraminate(2-) + alpha-N-acetylneuraminosyl-(2->3)-beta-D-galactosyl-(1->4)-beta-D-glucosylceramide(1-) <-> CMP + GD3 + H+  (cytosol)
   Genes: SEE13_RS25735 or WP_000348077.1

3. CMP-N-acetylneuraminate:alpha-N-acetylneuraminyl-2,3-beta-D-galactoside alpha-2,8-N-acetylneuraminyltransferase
   alpha-N-Acetylneuraminyl-2,3-beta-D-galactosyl-R + CMP-N-acetyl-beta-neuraminate(2-) <-> alpha-N-Acetylneuraminyl-2,8-alpha-N-acetylneuraminyl-2,3-beta-D- galactosyl-R + CMP + H+  (cytosol)
   Genes: SEE13_RS25735 or WP_000348077.1

4. Acylneuraminyl hydrolase
   N-acetylneuraminate + GT1b <-> GQ1 + H2O  (cytosol)
   Genes: SEE13_RS33245 or WP_000871548.1

5. Acylneuraminyl hydrolase
   N-acetylneuraminate + D-galactosyl-N-acylsphingosine + H+ <-> N-Acetylneuraminyl-Galactosylceramide + H2O  (cytosol)
   Genes: WP_000871548.1 or SEE13_RS33245

6. Dolichyl-beta-D-mannosyl-phosphate dolichylphosphohydrolase
   Dolichyl phosphate D-mannose, human liver homolog + 10 H2O <-> dolichyl phosphate(2-) + 10 H+ + 10 D-Mannose  (cytosol)
   Genes: WP_000595624.1

7. UDP-alpha-D-galactose:D-galactosyl-(1->4)-beta-D-glucosyl-R 3-beta-galactosyltransferase
   D-Galactosyl-1,4-beta-D-glucosyl-R + UDP-D-galactose(2-) <-> D-Galactosyl-1,3-beta-D-galactosyl-1,4-beta-D-glucosyl-R + H+ + UDP  (cytosol)
   Genes: WP_000741216.1 or SEE13_RS43730